Model Exported from COBRA Toolbox (duartetorreserick/Genome-scale_metabolic_reconstruction): ascorbate glutathione cycle
Organism: an organism or community that the file does not name
3 reactions and 7 genes.
The model file names no subsystems; reactions are grouped by the subsystem or pathway that their identifiers have in BiGG, VMH, KEGG or MetaCyc, so a group may be only a fragment of its pathway.

reaction | equation | compartment | EC | gene rule | PMID
RXN-3521: L-ascorbate peroxidase | 2 H+ + hydrogen peroxide + 2 L-ascorbate => 2 H2O + 2 monodehydroascorbate radical | cytosol | - | G_PHVUL.009G093000 or G_PHVUL.009G126500 or G_PHVUL.011G071300 or G_PHVUL.011G035000 or G_PHVUL.008G176700 or G_PHVUL.002G107000 or G_PHVUL.002G104700 | -
RXN-3523: rxn02280 | 2 monodehydroascorbate radical => H+ + L-dehydro-ascorbate + L-ascorbate | cytosol | - | - | -
RXN-3522 | NADPH + 2 monodehydroascorbate radical => H+ + NADP+ + 2 L-ascorbate | cytosol | 1.6.5.- | - | -

Genes: G_PHVUL.009G093000, G_PHVUL.009G126500, G_PHVUL.011G071300, G_PHVUL.011G035000, G_PHVUL.008G176700, G_PHVUL.002G107000, G_PHVUL.002G104700